One subsystem of GCF_022693525.1 (pascalaldo/bigg_models_data), a genome-scale metabolic model of an organism or community that the file does not name: 3 reactions and 2 genes.
The model file names no subsystems; reactions are grouped by the subsystem or pathway that their identifiers have in BiGG, VMH, KEGG or MetaCyc, so a group may be only a fragment of its pathway.

- L-Aspartate + NAD+ → 2 H+ + Iminoaspartate + NADH in the cytosol. L-aspartate oxidase (EC 1.4.1.21), encoded by CLOINNGCF_022693525_11870.
- L-Aspartate + NADP+ → 2 H+ + Iminoaspartate + NADPH in the cytosol. L-aspartate oxidase (EC 1.4.1.21), encoded by CLOINNGCF_022693525_11870.
- H+ + Nicotinate + 5-Phospho-alpha-D-ribose 1-diphosphate ⇌ Nicotinate D-ribonucleotide + Diphosphate in the cytosol. NAPRTase (rev) (EC 2.4.2.11), encoded by CLOINNGCF_022693525_19115.

Genes: CLOINNGCF_022693525_11870, CLOINNGCF_022693525_19115

Subsystem: Nicotinate and nicotinamide metabolism